Transport [c, e] in Saccharomyces cerevisiae S288C (part 1 of 2)
Subsystem of The Consensus Genome-Scale Metabolic Model of Yeast (hongzhonglu/digital_cell_course), a genome-scale metabolic model of Saccharomyces cerevisiae S288C. It holds 204 reactions and 84 genes.

- (R,R)-2,3-butanediol [cytoplasm] <=> (R,R)-2,3-butanediol [extracellular]. (R,R)-butanediol transport, no gene assigned. PMID 10938079.
- 2-methylbutyl acetate [cytoplasm] => 2-methylbutyl acetate [extracellular]. 2-methylbutyl transport, no gene assigned. PMID 10653746.
- gamma-aminobutyrate [extracellular] + H+ [extracellular] => gamma-aminobutyrate [cytoplasm] + H+ [cytoplasm]. 4-aminobutyrate transport, encoded by UGA4 [YDL210W] or PUT4 [YOR348C].
- 5-aminolevulinate [extracellular] + H+ [extracellular] => 5-aminolevulinate [cytoplasm] + H+ [cytoplasm]. 5-aminolevulinate transport, encoded by UGA4 [YDL210W].
- 5-formyltetrahydrofolic acid [extracellular] <=> 5-formyltetrahydrofolic acid [cytoplasm]. 5-formyltetrahydrofolic acid transport, no gene assigned. PMID 8573145.
- ethyl acetate [cytoplasm] => ethyl acetate [extracellular]. acetic ester transport, no gene assigned. PMID 10653746.
- adenosine [extracellular] + H+ [extracellular] => adenosine [cytoplasm] + H+ [cytoplasm]. adenosine transport, encoded by FUN26 [YAL022C]. PMID 10827169.
- allantoin [extracellular] => allantoin [cytoplasm]. allantoin uniport, encoded by DAL4 [YIR028W].
- ammonium [extracellular] <=> ammonium [cytoplasm]. ammonia transport, encoded by ATO3 [YDR384C] or MEP1 [YGR121C] or MEP2 [YNL142W] or MEP3 [YPR138C]. PMID 12966084.
- cytidine [extracellular] + H+ [extracellular] => cytidine [cytoplasm] + H+ [cytoplasm]. cytidine transport, encoded by FUN26 [YAL022C]. PMID 10827170.
- D-fructose [extracellular] => D-fructose [cytoplasm]. D-fructose transport, encoded by HXT15 [YDL245C] or HXT7 [YDR342C] or HXT6 [YDR343C] or HXT3 [YDR345C] or HXT13 [YEL069C] or HXT10 [YFL011W] or HXT4 [YHR092C] or HXT1 [YHR094C] or HXT5 [YHR096C] or HXT8 [YJL214W] or HXT9 [YJL219W] or HXT16 [YJR158W] or HXT2 [YMR011W] or HXT17 [YNR072W] or HXT11 [YOL156W]. equation curated (Issue #332)
- D-mannose [extracellular] + H+ [extracellular] => D-mannose [cytoplasm] + H+ [cytoplasm]. D-mannose transport, encoded by HXT15 [YDL245C] or HXT7 [YDR342C] or HXT1 [YHR094C] or HXT6 [YDR343C] or HXT3 [YDR345C] or HXT13 [YEL069C] or HXT10 [YFL011W] or HXT5 [YHR096C] or HXT8 [YJL214W] or HXT9 [YJL219W] or HXT16 [YJR158W] or HXT17 [YNR072W] or HXT11 [YOL156W].
- episterol [extracellular] <=> episterol [cytoplasm]. episterol transport, encoded by PDR11 [YIL013C] or AUS1 [YOR011W]. PMID 12077145.
- ergosterol [extracellular] <=> ergosterol [cytoplasm]. ergosterol transport, encoded by PDR11 [YIL013C] or AUS1 [YOR011W]. PMID 12077145.
- fecosterol [extracellular] <=> fecosterol [cytoplasm]. fecosterol transport, encoded by PDR11 [YIL013C] or AUS1 [YOR011W]. PMID 12077145.
- folate [extracellular] <=> folate [cytoplasm]. folic acid transport, no gene assigned. PMID 15215118.
- D-glucose [extracellular] => D-glucose [cytoplasm]. glucose transport, encoded by HXT15 [YDL245C] or MPH2 [YDL247W] or HXT7 [YDR342C] or HXT6 [YDR343C] or HXT3 [YDR345C] or STL1 [YDR536W] or HXT13 [YEL069C] or HXT10 [YFL011W] or HXT4 [YHR092C] or HXT1 [YHR094C] or HXT5 [YHR096C] or HXT8 [YJL214W] or HXT9 [YJL219W] or HXT16 [YJR158W] or MPH3 [YJR160C] or GAL2 [YLR081W] or HXT2 [YMR011W] or HXT17 [YNR072W] or HXT11 [YOL156W] or CIN10 [YDR387C]. PMID 10618490.
- iron(2+) [extracellular] => iron(2+) [cytoplasm]. iron (II) transport, encoded by FET4 [YMR319C] or FET3 [YMR058W]. PMID 9115232.
- isoamyl acetate [cytoplasm] => isoamyl acetate [extracellular]. isoamyl acetate transport, no gene assigned. PMID 10653746.
- isobutyl acetate [cytoplasm] => isobutyl acetate [extracellular]. isobutyl acetate transport, no gene assigned. PMID 10653746.
- H+ [extracellular] + L-asparagine [extracellular] <=> H+ [cytoplasm] + L-asparagine [cytoplasm]. L-asparagine transport, encoded by AGP1 [YCL025C] or GNP1 [YDR508C] or GAP1 [YKR039W] or DIP5 [YPL265W]. PMID 8660458.
- (R)-carnitine [extracellular] <=> (R)-carnitine [cytoplasm]. L-carnitine transport, encoded by AGP2 [YBR132C].
- H+ [extracellular] + L-cysteine [extracellular] <=> H+ [cytoplasm] + L-cysteine [cytoplasm]. L-cystine transport, encoded by BAP2 [YBR068C] or TAT1 [YBR069C] or AGP1 [YCL025C] or BAP3 [YDR046C] or GNP1 [YDR508C] or GAP1 [YKR039W] or TAT2 [YOL020W]. PMID 9573211.
- H+ [extracellular] + L-glutamine [extracellular] <=> H+ [cytoplasm] + L-glutamine [cytoplasm]. L-glutamine transport, encoded by AGP1 [YCL025C] or GNP1 [YDR508C] or GAP1 [YKR039W] or DIP5 [YPL265W].
- H+ [extracellular] + L-histidine [extracellular] <=> H+ [cytoplasm] + L-histidine [cytoplasm]. L-histidine transport, encoded by TAT1 [YBR069C] or HIP1 [YGR191W] or GAP1 [YKR039W].
- H+ [extracellular] + L-isoleucine [extracellular] <=> H+ [cytoplasm] + L-isoleucine [cytoplasm]. L-isoleucine transport, encoded by BAP2 [YBR068C] or TAT1 [YBR069C] or AGP1 [YCL025C] or BAP3 [YDR046C] or GAP1 [YKR039W].
- H+ [extracellular] + L-leucine [extracellular] <=> H+ [cytoplasm] + L-leucine [cytoplasm]. L-leucine transport, encoded by BAP2 [YBR068C] or TAT1 [YBR069C] or AGP1 [YCL025C] or BAP3 [YDR046C] or GNP1 [YDR508C] or GAP1 [YKR039W].
- H+ [extracellular] + L-lysine [extracellular] <=> H+ [cytoplasm] + L-lysine [cytoplasm]. L-lysine transport, encoded by GAP1 [YKR039W] or LYP1 [YNL268W].
- H+ [extracellular] + L-methionine [extracellular] <=> H+ [cytoplasm] + L-methionine [cytoplasm]. L-methionine transport, encoded by BAP2 [YBR068C] or AGP1 [YCL025C] or BAP3 [YDR046C] or GNP1 [YDR508C] or MUP1 [YGR055W] or MUP3 [YHL036W] or GAP1 [YKR039W].
- H+ [extracellular] + L-phenylalanine [extracellular] <=> H+ [cytoplasm] + L-phenylalanine [cytoplasm]. L-phenylalanine transport, encoded by BAP2 [YBR068C] or AGP1 [YCL025C] or BAP3 [YDR046C] or GAP1 [YKR039W] or TAT2 [YOL020W].
- H+ [extracellular] + L-serine [extracellular] <=> H+ [cytoplasm] + L-serine [cytoplasm]. L-serine transport, encoded by AGP1 [YCL025C] or GNP1 [YDR508C] or AGP3 [YFL055W] or GAP1 [YKR039W] or DIP5 [YPL265W] or TMS1 [YDR105C].
- H+ [extracellular] + L-threonine [extracellular] <=> H+ [cytoplasm] + L-threonine [cytoplasm]. L-threonine transport, encoded by AGP1 [YCL025C] or GNP1 [YDR508C] or GAP1 [YKR039W]. PMID 9489675.
- H+ [extracellular] + L-tryptophan [extracellular] <=> H+ [cytoplasm] + L-tryptophan [cytoplasm]. L-tryptophan transport, encoded by BAP2 [YBR068C] or TAT1 [YBR069C] or BAP3 [YDR046C] or GAP1 [YKR039W] or TAT2 [YOL020W]. PMID 9573211.
- H+ [extracellular] + L-tyrosine [extracellular] <=> H+ [cytoplasm] + L-tyrosine [cytoplasm]. L-tyrosine transport, encoded by BAP2 [YBR068C] or TAT1 [YBR069C] or AGP1 [YCL025C] or BAP3 [YDR046C] or GAP1 [YKR039W] or TAT2 [YOL020W].
- H+ [extracellular] + L-valine [extracellular] <=> H+ [cytoplasm] + L-valine [cytoplasm]. L-valine transport, encoded by BAP2 [YBR068C] or TAT1 [YBR069C] or AGP1 [YCL025C] or BAP3 [YDR046C] or GAP1 [YKR039W].
- lanosterol [extracellular] <=> lanosterol [cytoplasm]. lanosterol transport, encoded by PDR11 [YIL013C] or AUS1 [YOR011W]. PMID 12077145.
- nicotinate [extracellular] <=> nicotinate [cytoplasm]. nicotinate transport, encoded by TNA1 [YGR260W]. PMID 10869563.
- phenethyl acetate [cytoplasm] => phenethyl acetate [extracellular]. phenethyl acetate transport, no gene assigned. PMID 10653746.
- H+ [extracellular] + phosphate [extracellular] <=> H+ [cytoplasm] + phosphate [cytoplasm]. phosphate transport, encoded by PHO89 [YBR296C] or PHO87 [YCR037C] or PHO90 [YJL198W] or PHO84 [YML123C] or PHO91 [YNR013C].
- H+ [extracellular] + potassium [extracellular] <=> H+ [cytoplasm] + potassium [cytoplasm]. potassium transport, encoded by NHX1 [YDR456W] or TRK1 [YJL129C]. PMID 3043197.
- H+ [cytoplasm] + putrescine [extracellular] <=> H+ [extracellular] + putrescine [cytoplasm]. putrescine transport, encoded by TPO1 [YLL028W] or TPO4 [YOR273C]. PMID 9920864.
- H+ [extracellular] + sodium [cytoplasm] <=> H+ [cytoplasm] + sodium [extracellular]. sodium proton antiporter, encoded by NHX1 [YDR456W] or NHA1 [YLR138W].
- H+ [cytoplasm] + spermidine [extracellular] <=> H+ [extracellular] + spermidine [cytoplasm]. spermidine transport, encoded by AGP2 [YBR132C] or DUR3 [YHL016C] or GAP1 [YKR039W] or TPO1 [YLL028W] or TPO4 [YOR273C] or SAM3 [YPL274W]. PMID 17218313, 9920864.
- H+ [cytoplasm] + spermine [extracellular] <=> H+ [extracellular] + spermine [cytoplasm]. spermine transport, encoded by TPO2 [YGR138C] or TPO1 [YLL028W] or TPO4 [YOR273C] or TPO3 [YPR156C]. PMID 9920864.
- sulphate [extracellular] => sulphate [cytoplasm]. sulfate uniport, encoded by SUL1 [YBR294W] or SUL2 [YLR092W].
- sulphite [cytoplasm] => sulphite [extracellular]. sulfite transport, encoded by SSU1 [YPL092W]. PMID 10870099.
- taurine [cytoplasm] <=> taurine [extracellular]. taurine transport, no gene assigned. PMID 8293962.
- H2O [extracellular] <=> H2O [cytoplasm]. water diffusion, encoded by AQY2 [YLL052C] or AQY1 [YPR192W]. PMID 9765289.
- 2-isopropylmalate [cytoplasm] <=> 2-isopropylmalate [extracellular]. 2-isopropylmalate transport, no gene assigned.
- 2-methylbutanol [cytoplasm] <=> 2-methylbutanol [extracellular]. 2-methyl-1-butanol transport, no gene assigned.
- 2-methylbutanal [cytoplasm] <=> 2-methylbutanal [extracellular]. 2-methylbutanal transport, no gene assigned.
- isobutyraldehyde [cytoplasm] <=> isobutyraldehyde [extracellular]. 2-methylpropanal transport, no gene assigned.
- 2-phenylethanol [extracellular] <=> 2-phenylethanol [cytoplasm]. 2-phenylethanol transport, no gene assigned.
- (S)-3-methyl-2-oxopentanoate [extracellular] <=> (S)-3-methyl-2-oxopentanoate [cytoplasm]. 3-methyl-oxopentanoate trasport, no gene assigned.
- 3-methylbutanal [cytoplasm] <=> 3-methylbutanal [extracellular]. 3-methylbutanal transport, no gene assigned. MetaNetX ID curated (PR #220)
- 4-aminobenzoate [cytoplasm] <=> 4-aminobenzoate [extracellular]. 4-aminobenzoate transport, no gene assigned.
- 7,8-diaminononanoate [extracellular] <=> 7,8-diaminononanoate [cytoplasm]. 7,8-diaminononanoate transport, no gene assigned.
- acetaldehyde [extracellular] <=> acetaldehyde [cytoplasm]. acetaldehyde transport, no gene assigned.
- citrate [extracellular] <=> citrate [cytoplasm]. citrate transport, no gene assigned.
- CO2 [cytoplasm] <=> CO2 [extracellular]. CO2 transport, no gene assigned.
- alpha-D-glucosamine 6-phosphate [extracellular] <=> alpha-D-glucosamine 6-phosphate [cytoplasm]. D-glucosamine 6-phosphate uniport, no gene assigned.
- 2'-deoxyadenosine [extracellular] => 2'-deoxyadenosine [cytoplasm]. deoxyadenosine transport, no gene assigned.
- deoxycytidine [extracellular] => deoxycytidine [cytoplasm]. deoxycytidine transport, no gene assigned.
- 2'-deoxyguanosine [extracellular] => 2'-deoxyguanosine [cytoplasm]. deoxyguanosine transport, no gene assigned.
- 2'-deoxyinosine [extracellular] => 2'-deoxyinosine [cytoplasm]. deoxyinosine transport, no gene assigned.
- dTTP [extracellular] <=> dTTP [cytoplasm]. dTTP uniport, no gene assigned.
- ethanol [cytoplasm] <=> ethanol [extracellular]. ethanol transport, no gene assigned.
- myristate [extracellular] <=> myristate [cytoplasm]. myristate (n-C14:0) transport, no gene assigned.
- fumarate [extracellular] <=> fumarate [cytoplasm]. formate transport, no gene assigned.
- glycolaldehyde [extracellular] <=> glycolaldehyde [cytoplasm]. glycoaldehyde transport, no gene assigned.
- guanosine [extracellular] => guanosine [cytoplasm]. guanosine transport, no gene assigned.
- H+ [extracellular] => H+ [cytoplasm]. H+ diffusion, no gene assigned.
- hypoxanthine [extracellular] <=> hypoxanthine [cytoplasm]. hypoxanthine transport, no gene assigned.
- indol-3-ylacetaldehyde [cytoplasm] <=> indol-3-ylacetaldehyde [extracellular]. indole-3-acetaldehyde transport, no gene assigned.
- inosine [extracellular] => inosine [cytoplasm]. inosine transport, no gene assigned.
- isoamylol [cytoplasm] <=> isoamylol [extracellular]. isoamyl alcohol transport, no gene assigned.
- isobutanol [cytoplasm] <=> isobutanol [extracellular]. isobutyl alcohol transport, no gene assigned.
- L-arabinitol [extracellular] <=> L-arabinitol [cytoplasm]. L-arabinitol transport, no gene assigned.
- L-homoserine [extracellular] <=> L-homoserine [cytoplasm]. L-homoserine transport, no gene assigned.
- (S)-malate [extracellular] <=> (S)-malate [cytoplasm]. L-malate transport, no gene assigned.
- (S)-malate [extracellular] + 2-oxoglutarate [cytoplasm] <=> (S)-malate [cytoplasm] + 2-oxoglutarate [extracellular]. alpha-ketoglutarate/malate transporter, no gene assigned.
- 2-oxoglutarate [extracellular] <=> 2-oxoglutarate [cytoplasm]. 2-oxoglutarate transport, no gene assigned.
- L-sorbose [extracellular] <=> L-sorbose [cytoplasm]. L-sorbose transport, encoded by HXT15 [YDL245C] or HXT7 [YDR342C] or HXT6 [YDR343C] or HXT3 [YDR345C] or HXT13 [YEL069C] or HXT10 [YFL011W] or HXT4 [YHR092C] or HXT5 [YHR096C] or HXT8 [YJL214W] or HXT9 [YJL219W] or HXT16 [YJR158W] or HXT17 [YNR072W] or HXT11 [YOL156W].
- NMN [extracellular] => NMN [cytoplasm]. NMN transport, no gene assigned.
- oxygen [extracellular] <=> oxygen [cytoplasm]. O2 transport, no gene assigned.
- oxaloacetate [cytoplasm] <=> oxaloacetate [extracellular]. oxaloacetate transport, no gene assigned.
- adenosine 3',5'-bismonophosphate [extracellular] <=> adenosine 3',5'-bismonophosphate [cytoplasm]. PAP uniport, no gene assigned.
- phenylacetaldehyde [cytoplasm] <=> phenylacetaldehyde [extracellular]. phenylacetaldehyde transport, no gene assigned.
- succinate [extracellular] <=> succinate [cytoplasm]. succinate transport, no gene assigned.
- thymidine [extracellular] <=> thymidine [cytoplasm]. thymidine transport, no gene assigned.
- tryptophol [cytoplasm] <=> tryptophol [extracellular]. tryptophol transport, no gene assigned.
- 9H-xanthine [extracellular] <=> 9H-xanthine [cytoplasm]. xanthine transport, no gene assigned.
- xanthosine [extracellular] => xanthosine [cytoplasm]. xanthosine transport, no gene assigned.
- 14-demethyllanosterol [extracellular] <=> 14-demethyllanosterol [cytoplasm]. 14-demethyllanosterol transport, no gene assigned.
- ergosta-5,7,22,24(28)-tetraen-3beta-ol [extracellular] <=> ergosta-5,7,22,24(28)-tetraen-3beta-ol [cytoplasm]. ergosta-5,7,22,24(28)-tetraen-3beta-ol transport, no gene assigned.
- octanoate [extracellular] <=> octanoate [cytoplasm]. octanoate (n-C8:0) transport, no gene assigned.
- decanoate [extracellular] <=> decanoate [cytoplasm]. decanoate (n-C10:0) transport, no gene assigned.
- ATP [cytoplasm] + H2O [cytoplasm] + sodium [cytoplasm] => ADP [cytoplasm] + H+ [cytoplasm] + phosphate [cytoplasm] + sodium [extracellular]. Sodium transport ATPase 5 (EC 3.6.3.7), encoded by ENA5 [YDR038C] or ENA2 [YDR039C] or ENA1 [YDR040C]. added after new annotation (PR #142)
- ATP [cytoplasm] + H2O [cytoplasm] + sterols [extracellular] <=> ADP [cytoplasm] + H+ [cytoplasm] + phosphate [cytoplasm] + sterols [cytoplasm]. Broad-range acid phosphatase DET1 (EC 3.1.3.-) (Decreased ergosterol transport protein 1), encoded by DET1 [YDR051C] or YOL075C. added after new annotation (PR #142)
- choline [cytoplasm] <=> choline [extracellular]. Protein PNS1 (pH nine-sensitive protein 1), encoded by PNS1 [YOR161C]. added after new annotation (PR #142)
- glycerol 2-phosphate(2-) [extracellular] <=> glycerol 2-phosphate(2-) [cytoplasm]. glycerol 2-phosphate(2-) transport, no gene assigned. added after the Biolog update (PR #149); bigg:GLYC2Ptex;glycerol 2-phosphate(2-)_P Source | MetaNetX ID curated (PR #220)
- H+ [extracellular] + O-phospho-L-threonine [extracellular] <=> H+ [cytoplasm] + O-phospho-L-threonine [cytoplasm]. L-Threonine phosphate transport in via proton symport, no gene assigned. added after the Biolog update (PR #149); seed:rxn11407;O-phospho-L-threonine_P Source
- H+ [extracellular] + guanosine 2'-monophosphate [extracellular] <=> H+ [cytoplasm] + guanosine 2'-monophosphate [cytoplasm]. Guanosine transport via proton symport, no gene assigned. added after the Biolog update (PR #149); guanosine 2'-monophosphate_P Source
- H+ [extracellular] + 3'-GMP [extracellular] <=> H+ [cytoplasm] + 3'-GMP [cytoplasm]. Guanosine transport via proton symport(for 3'-GMP), no gene assigned. added after the Biolog update (PR #149); 3'-GMP_P Source
- H+ [extracellular] + 2-phosphoglycolate [extracellular] <=> H+ [cytoplasm] + 2-phosphoglycolate [cytoplasm]. 2-Phosphoglycolate transport in/out via proton symport, no gene assigned. added after the Biolog update (PR #149); seed:rxn05473;2-phosphoglycolate_P Source
- cysteamine S-phosphate [extracellular] <=> cysteamine S-phosphate [cytoplasm]. cysteamine S-phosphate transport via proton symport, no gene assigned. added after the Biolog update (PR #149); cysteamine S-phosphate_P Source
- H+ [extracellular] + 2-aminobutanoate [extracellular] <=> H+ [cytoplasm] + 2-aminobutanoate [cytoplasm]. 2-aminobutyrate transport, no gene assigned. added after the Biolog update (PR #149); 2-aminobutanoate_N Source
- H+ [extracellular] + uridine 2'-phosphate [extracellular] <=> H+ [cytoplasm] + uridine 2'-phosphate [cytoplasm]. Uridine 2'-phosphate transport in via proton symport, no gene assigned. added after the Biolog update (PR #149); seed:rxn11403;uridine 2'-phosphate_P Source
- H+ [extracellular] + 3'-UMP [extracellular] <=> H+ [cytoplasm] + 3'-UMP [cytoplasm]. 3'-UMP transport in via proton symport, no gene assigned. added after the Biolog update (PR #149); seed:rxn05480;3'-UMP_P Source
- H+ [extracellular] + Gly-Met [extracellular] <=> H+ [cytoplasm] + Gly-Met [cytoplasm]. Gly-Met transport via proton symport, encoded by DAL5 [YJR152W] or PTR2 [YKR093W]. added after the Biolog update (PR #149); seed:rxn12552;Gly-Met_N Source
- H+ [extracellular] + N-phosphocreatine [extracellular] <=> H+ [cytoplasm] + N-phosphocreatine [cytoplasm]. N-phosphocreatine transport, no gene assigned. added after the Biolog update (PR #149); N-phosphocreatine_P Source
- H+ [extracellular] + creatinine [extracellular] <=> H+ [cytoplasm] + creatinine [cytoplasm]. creatinine transport, no gene assigned. added after the Biolog update (PR #149); N-phosphocreatine_P Source
- H+ [extracellular] + N(omega)-phospho-L-arginine [extracellular] <=> H+ [cytoplasm] + N(omega)-phospho-L-arginine [cytoplasm]. L-arginine phosphate transport in/out via proton symport, no gene assigned. added after the Biolog update (PR #149); seed:rxn05502;N(omega)-phospho-L-arginine_P Source
- H+ [extracellular] + triphosphate [extracellular] <=> H+ [cytoplasm] + triphosphate [cytoplasm]. Tripolyphosphate transport in via proton symport, no gene assigned. added after the Biolog update (PR #149); seed:rxn05717;triphosphate_P Source
- H+ [extracellular] + cytidine 2'-phosphate [extracellular] <=> H+ [cytoplasm] + cytidine 2'-phosphate [cytoplasm]. Cytidine- 2'- Monophosphate transport in via proton symport, no gene assigned. added after the Biolog update (PR #149); seed:rxn05724;cytidine 2'-phosphate_P Source
- H+ [extracellular] + 2',3'-cyclic UMP [extracellular] <=> H+ [cytoplasm] + 2',3'-cyclic UMP [cytoplasm]. 2',3'-Cyclic UMP transport in via proton symport, no gene assigned. added after the Biolog update (PR #149); seed:rxn11402;2',3'-cyclic UMP_P Source
- H+ [extracellular] + 3-sulfino-L-alanine [extracellular] <=> H+ [cytoplasm] + 3-sulfino-L-alanine [cytoplasm]. 3-Sulfino-L-alanine transport via proton antiport, no gene assigned. added after the Biolog update (PR #149); seed:rxn12567;3-sulfino-L-alanine_S Source